Cardiolipin Biosynthesis CL(10:0/13:0/a-15:0/18:2(9Z,11Z)) (SMP0177201, PW178893)

Organism: Homo sapiens
Category: Metabolic

Description
Cardiolipin (CL) is an important component of the inner mitochondrial membrane where it constitutes about 20% of the total lipid composition. It is essential for the optimal function of numerous enzymes that are involved in mitochondrial energy metabolism (Wikipedia). Cardiolipin biosynthesis occurs mainly in the mitochondria, but there also exists an alternative synthesis route for CDP-diacylglycerol that takes place in the endoplasmic reticulum. This second route may supplement this pathway. All membrane-localized enzymes are coloured dark green in the image. First, dihydroxyacetone phosphate (or glycerone phosphate) from glycolysis is used by the cytosolic enzyme glycerol-3-phosphate dehydrogenase [NAD(+)] to synthesize sn-glycerol 3-phosphate. Second, the mitochondrial outer membrane enzyme glycerol-3-phosphate acyltransferase esterifies an acyl-group to the sn-1 position of sn-glycerol 3-phosphate to form 1-acyl-sn-glycerol 3-phosphate (lysophosphatidic acid or LPA). Third, the enzyme 1-acyl-sn-glycerol-3-phosphate acyltransferase converts LPA into phosphatidic acid (PA or 1,2-diacyl-sn-glycerol 3-phosphate) by esterifying an acyl-group to the sn-2 position of the glycerol backbone. PA is then transferred to the inner mitochondrial membrane to continue cardiolipin synthesis. Fourth, magnesium-dependent phosphatidate cytidylyltransferase catalyzes the conversion of PA into CDP-diacylglycerol. Fifth, CDP-diacylglycerol--glycerol-3-phosphate 3-phosphatidyltransferase synthesizes phosphatidylglycerophosphate (PGP). Sixth, phosphatidylglycerophosphatase and protein-tyrosine phosphatase dephosphorylates PGP to form phosphatidylglycerol (PG). Last, cardiolipin synthase catalyzes the synthesis of cardiolipin by transferring a phosphatidyl group from a second CDP-diacylglycerol to PG. It requires a divalent metal cation cofactor.

Proteins
Glycerol-3-phosphate dehydrogenase [NAD(+)], cytoplasmic (GPD1, P21695); 1-Acyl-sn-glycerol-3-phosphate acyltransferase epsilon (AGPAT5, Q9NUQ2); Phosphatidate cytidylyltransferase 2 (CDS2, O95674); CDP-diacylglycerol--glycerol-3-phosphate 3-phosphatidyltransferase, mitochondrial (PGS1, Q32NB8); Phosphatidylglycerophosphatase and protein-tyrosine phosphatase 1 (PTPMT1, Q8WUK0); Cardiolipin synthase (CRLS1, Q9UJA2); Glycerol-3-phosphate acyltransferase

Genes in the diagram
GPAM

Metabolites
CDP-DG(a-15:0/18:2(9Z,11Z)); Coenzyme A; Cytidine monophosphate; Cytidine triphosphate; Decanoyl-CoA; Dihydroxyacetone phosphate; Glycerol 3-phosphate; Hydrogen Ion; LysoPA(10:0/0:0); NAD; NADH; PA(10:0/13:0); PG(16:0/16:0); Phosphate; Pyrophosphate; Tridecanoyl-CoA; Water

Reactions among these elements
1. Dihydroxyacetone phosphate + NADH => Glycerol 3-phosphate + NAD; catalysed by Glycerol-3-phosphate dehydrogenase [NAD(+)], cytoplasmic (GPD1)
2. Decanoyl-CoA + Glycerol 3-phosphate => Coenzyme A + LysoPA(10:0/0:0); catalysed by Glycerol-3-phosphate acyltransferase (GPAM), glycerol-3-phosphate acyltransferase
3. LysoPA(10:0/0:0) + Tridecanoyl-CoA => Coenzyme A + PA(10:0/13:0); catalysed by 1-Acyl-sn-glycerol-3-phosphate acyltransferase epsilon

References
PMID 16678169, PMID 21173190, PMID 22409430, PMID 16460752, PMID 24549054, PMID 7772607, PMID 14702039, PMID 17974005